Valine, leucine and isoleucine biosynthesis in an organism or community that the file does not name
Subsystem of 1496.5985.PATRIC.KEGGprot.bhi (csbl/cdifficile_diet_interactions), a genome-scale metabolic model of an organism or community that the file does not name. It holds 13 reactions and 7 genes.
The model file names no subsystems; reactions are grouped by the subsystem or pathway that their identifiers have in BiGG, VMH, KEGG or MetaCyc, so a group may be only a fragment of its pathway.
Identifiers like cdf:CD630_09910 are KEGG genes, often of other species, which seem to stand in for this genome's matching genes.

reaction | equation | compartment | EC | gene rule | PMID
rxn33015_c: Isopropylmalate Isomerase | 3-Isopropylmalate <=> 2-Isopropylmaleate + H2O | cytosol | 4.2.1.33 | cdf:CD630_09910 or cdf:CD630_09900 | -
rxn27543_c: Isopropylmalate Isomerase | 2-Isopropylmalate <=> H2O + 2-Isopropylmaleate | cytosol | 4.2.1.33 | cdf:CD630_09910 or cdf:CD630_09900 | -
rxn32196_c: (R)-2-Methylmalate Hydro-Lyase | D-Citramalate <=> H2O + Citraconate | cytosol | 4.2.1.35 | cdf:CD630_09910 or cdf:CD630_09900 | -
rxn33387_c: 2-methylmaleate hydratase | Citraconate + H2O <=> D-erythro-3-Methylmalate | cytosol | - | cdf:CD630_09910 or cdf:CD630_09900 | -
rxn32091_c: (2R,3S)-3-methylmalate:NAD+ oxidoreductase | NAD + D-erythro-3-Methylmalate => NADH + CO2 + 2-Oxobutyrate | cytosol | 1.1.1.85 | cdf:CD630_09920 | -
rxn27667_c: Acetolactate Synthase | Pyruvate + H+ + 2-Oxobutyrate <=> CO2 + 2-Aceto-2-hydroxybutanoate | cytosol | 2.2.1.6 | cdf:CD630_15660 | -
rxn32798_c: (S)-2-Aceto-2-hydroxybutanoate:NADP+ oxidoreductase (isomerizing) | 2-Aceto-2-hydroxybutanoate <=> (R)-3-Hydroxy-3-methyl-2-oxopentanoate | cytosol | 1.1.1.86, 5.4.99.3 | cdc:CD196_1436 | -
rxn31982_c: (R)-2,3-Dihydroxy-3-methylpentanoate:NADP+ oxidoreductase | 2,3-Dihydroxy-3-methylvalerate + NADP <=> NADPH + H+ + (R)-3-Hydroxy-3-methyl-2-oxopentanoate | cytosol | 1.1.1.86 | cdc:CD196_1436 | -
rxn30151_c: 2-Isopropylmalate Synthase | H2O + Acetyl-CoA + 3-Methyl-2-oxobutanoate => CoA + H+ + 2-Isopropylmalate | cytosol | 2.3.3.13, 4.1.3.12 | cdf:CD630_09890 | -
rxn32500_c: (S)-2-Acetolactate methylmutase | (2S)-2-hydroxy-2-methyl-3-oxobutanoate <=> 2-Oxo-3-hydroxyisovalerate | cytosol | 1.1.1.86, 5.4.99.3 | cdc:CD196_1436 | -
rxn31783_c: (R)-2,3-Dihydroxy-3-methylbutanoate:NADP+ oxidoreductase | NADP + 2,3-Dihydroxy-isovalerate <=> NADPH + H+ + 2-Oxo-3-hydroxyisovalerate | cytosol | 1.1.1.86 | cdc:CD196_1436 | -
rxn37956_c: (2R,3S)-3-isopropylmalate:NAD+ oxidoreductase | NAD + 3-Isopropylmalate <=> 2-isopropyl-3-oxosuccinate + NADH + H+ | cytosol | 1.1.1.85 | cdf:CD630_09920 | -
rxn27818_c: Dihydroxy-Acid Dehydratase | 2,3-Dihydroxy-3-methylvalerate => H2O + 3MOP | cytosol | 4.2.1.9 | cdf:CD630_20140 | -

Genes: cdf:CD630_09910, cdf:CD630_09900, cdf:CD630_09890, cdc:CD196_1436, cdf:CD630_09920, cdf:CD630_15660, cdf:CD630_20140